TBepi4163 (celawson87/reverseEcology): Glycine, serine and threonine metabolism
Organism: an organism or community that the file does not name
14 reactions and 16 genes.
The model file names no subsystems; reactions are grouped by the subsystem or pathway that their identifiers have in BiGG, VMH, KEGG or MetaCyc, so a group may be only a fragment of its pathway.

1. Sarcosine:oxygen oxidoreductase (demethylating), EC 1.5.3.1
   H2O + O2 + Sarcosine => H2O2 + Glycine + Formaldehyde  (cytosol)
   Genes: TBepi4163_CDS_2473 and unknown gene

2. L-Threonine acetaldehyde-lyase, EC 4.1.2.5
   L-Threonine <=> Glycine + Acetaldehyde  (cytosol)
   Genes: TBepi4163_CDS_1838

3. 5,10-Methylenetetrahydrofolate:glycine hydroxymethyltransferase, EC 2.1.2.1
   H2O + Glycine + 5-10-Methylenetetrahydrofolate <=> L-Serine + Tetrahydrofolate  (cytosol)
   Genes: TBepi4163_CDS_2405

4. L-Serine hydro-lyase (adding indoleglycerol-phosphate), EC 4.2.1.20
   L-Serine + Indoleglycerol phosphate => H2O + L-Tryptophan + Glyceraldehyde3-phosphate  (cytosol)
   Genes: TBepi4163_CDS_1599 and TBepi4163_CDS_303

5. L-Homoserine:NADP+ oxidoreductase, EC 1.1.1.3
   NADP + L-Homoserine <=> NADPH + H+ + L-Aspartate4-semialdehyde  (cytosol)
   Genes: TBepi4163_CDS_2414

6. L-Homoserine:NAD+ oxidoreductase, EC 1.1.1.3
   NAD + L-Homoserine <=> NADH + H+ + L-Aspartate4-semialdehyde  (cytosol)
   Genes: TBepi4163_CDS_2414

7. 3-Phospho-D-glycerate:NAD+ 2-oxidoreductase, EC 1.1.1.95
   NAD + 3-Phosphoglycerate <=> NADH + H+ + 3-Phosphonooxypyruvate  (cytosol)
   Genes: TBepi4163_CDS_2085

8. 3-Phosphoserine:2-oxoglutarate aminotransferase, EC 2.6.1.52
   2-Oxoglutarate + phosphoserine <=> L-Glutamate + 3-Phosphonooxypyruvate  (cytosol)
   Genes: TBepi4163_CDS_1776

9. ATP:L-homoserine O-phosphotransferase, EC 2.7.1.39
   ATP + L-Homoserine <=> ADP + O-Phospho-L-homoserine  (cytosol)
   Genes: TBepi4163_CDS_1414

10. O-Phospho-L-homoserine phospho-lyase (adding water), EC 4.2.3.1, 4.2.99.2
   H2O + O-Phospho-L-homoserine => Phosphate + H+ + L-Threonine  (cytosol)
   Genes: TBepi4163_CDS_2413

11. L-threonine ammonia-lyase, EC 4.3.1.19
   L-Threonine => NH3 + 2-Oxobutyrate  (cytosol)
   Genes: TBepi4163_CDS_2196

12. ATP:L-aspartate 4-phosphotransferase, EC 2.7.2.4
   ATP + L-Aspartate + H+ <=> ADP + 4-Phospho-L-aspartate  (cytosol)
   Genes: TBepi4163_CDS_2326

13. L-Aspartate-4-semialdehyde:NADP+ oxidoreductase (phosphorylating), EC 1.2.1.11
   NADPH + 4-Phospho-L-aspartate => NADP + Phosphate + L-Aspartate4-semialdehyde  (cytosol)
   Genes: TBepi4163_CDS_2325

14. L-O-Phosphoserine phosphohydrolase, EC 3.1.3.3
   H2O + phosphoserine => Phosphate + L-Serine + H+  (cytosol)
   Genes: TBepi4163_CDS_1365 or TBepi4163_CDS_2601 or TBepi4163_CDS_1621

Genes: TBepi4163_CDS_1838, TBepi4163_CDS_2473, TBepi4163_CDS_2414, TBepi4163_CDS_2085, TBepi4163_CDS_2196, TBepi4163_CDS_2413, TBepi4163_CDS_1599, TBepi4163_CDS_303, TBepi4163_CDS_1776, TBepi4163_CDS_1414, TBepi4163_CDS_2405, TBepi4163_CDS_2326, TBepi4163_CDS_2325, TBepi4163_CDS_1365, TBepi4163_CDS_2601, TBepi4163_CDS_1621